One subsystem of 397_or_mb1_mdr_rdr_dp_mb2_lib_bz_fix (JorgeAEP/JorgeEspejel_MasterThesis), a genome-scale metabolic model of an organism or community that the file does not name: 16 reactions and 23 genes.
The model file names no subsystems; reactions are grouped by the subsystem or pathway that their identifiers have in BiGG, VMH, KEGG or MetaCyc, so a group may be only a fragment of its pathway.

1. Phosphoribosylpyrophosphate synthetase, EC 2.7.6.1
   ATP + Alpha-D-Ribose 5-phosphate ⇌ AMP + H+ + 5-Phospho-alpha-D-ribose 1-diphosphate  (cytosol)
   Genes: NHOLFE_01813

2. ATP phosphoribosyltransferase, EC 2.4.2.17
   ATP + 5-Phospho-alpha-D-ribose 1-diphosphate → Diphosphate + 1-(5-Phosphoribosyl)-ATP  (cytosol)
   Genes: NHOLFE_00175 and NHOLFE_06040

3. Phosphoribosyl-ATP pyrophosphatase, EC 3.6.1.31
   H2O + 1-(5-Phosphoribosyl)-ATP → H+ + Diphosphate + 1-(5-Phosphoribosyl)-AMP  (cytosol)
   Genes: NHOLFE_00315 or NHOLFE_00824

4. Phosphoribosyl-AMP cyclohydrolase, EC 3.5.4.19
   H2O + 1-(5-Phosphoribosyl)-AMP → 1-(5-Phosphoribosyl)-5-[(5-phosphoribosylamino)methylideneamino]imidazole-4-carboxamide  (cytosol)
   Genes: NHOLFE_00824

5. 1-(5-phosphoribosyl)-5-[(5-phosphoribosylamino)methylideneamino)imidazole-4-carboxamide isomerase, EC 5.3.1.16
   1-(5-Phosphoribosyl)-5-[(5-phosphoribosylamino)methylideneamino]imidazole-4-carboxamide ⇌ 5-[(5-phospho-1-deoxyribulos-1-ylamino)methylideneamino]-1-(5-phosphoribosyl)imidazole-4-carboxamide  (cytosol)

6. Imidazole-glycerol-3-phosphate synthase, EC 2.4.2.-, 4.1.3.-
   L-Glutamine + 5-[(5-phospho-1-deoxyribulos-1-ylamino)methylideneamino]-1-(5-phosphoribosyl)imidazole-4-carboxamide → 5-Amino-1-(5-Phospho-D-ribosyl)imidazole-4-carboxamide + D-erythro-1-(Imidazol-4-yl)glycerol 3-phosphate + L-Glutamate + H+  (cytosol)
   Genes: NHOLFE_00380 and NHOLFE_00383

7. Imidazoleglycerol-phosphate dehydratase, EC 4.2.1.19
   D-erythro-1-(Imidazol-4-yl)glycerol 3-phosphate → H2O + 3-(Imidazol-4-yl)-2-oxopropyl phosphate  (cytosol)
   Genes: NHOLFE_00384

8. Histidinol-phosphate transaminase, EC 2.6.1.9
   L-Glutamate + 3-(Imidazol-4-yl)-2-oxopropyl phosphate → 2-Oxoglutarate + L-Histidinol phosphate  (cytosol)
   Genes: NHOLFE_02924 or NHOLFE_06038

9. Histidinol-phosphatase, EC 3.1.3.15
   H2O + L-Histidinol phosphate → L-Histidinol + Phosphate  (cytosol)
   Genes: NHOLFE_00747

10. Histidinol dehydrogenase, cytosol, EC 1.1.1.23
   H2O + L-Histidinol + 2 NAD+ → 3 H+ + L-Histidine + 2 NADH  (cytosol)
   Genes: NHOLFE_06039

11. Histidase r, EC 4.3.1.3
   L-Histidine → Ammonium + Urocanate  (cytosol)
   Genes: NHOLFE_00265 or NHOLFE_00331 or NHOLFE_00332 or NHOLFE_02931

12. Urocanase, EC 4.2.1.49
   H2O + Urocanate → 4-Imidazolone-5-propanoate  (cytosol)
   Genes: NHOLFE_00337

13. Imidazolonepropionase, EC 3.5.2.7
   4-Imidazolone-5-propanoate + H2O → N-Formimidoyl-L-glutamate  (cytosol)
   Genes: NHOLFE_00329 or NHOLFE_03191 or NHOLFE_03388

14. N formimino L glutamate inimohydrolase
   N-Formimidoyl-L-glutamate + H2O → N-Formyl-L-glutamate + Ammonium  (cytosol)
   Genes: NHOLFE_00340

15. N-Formyl-L-glutamate amidohydrolase, EC 3.5.1.68
   H2O + N-Formyl-L-glutamate → Formate + L-Glutamate  (cytosol)
   Genes: NHOLFE_04830 or NHOLFE_00328

16. Histidinol dehydrogenase, EC 1.1.1.23
   H2O + L-Histidinol + 2 NAD+ → 3 H+ + L-Histidine + 2 NADH  (cytosol)
   Genes: NHOLFE_06039

Subsystem: Histidine metabolism